Tryptophan metabolism in an organism or community that the file does not name
Subsystem of S39_minglc_871_04-11-2021 (andreas-wagner-uzh/community-assembly-2022), a genome-scale metabolic model of an organism or community that the file does not name. It holds 7 reactions.
The model file names no subsystems; reactions are grouped by the subsystem or pathway that their identifiers have in BiGG, VMH, KEGG or MetaCyc, so a group may be only a fragment of its pathway.

reaction | equation | compartment | EC | gene rule | PMID
2-Amino-3-carboxymuconate semialdehyde carboxy-lyase | 2-Amino-3-carboxymuconate semialdehyde => CO2 + 2-Aminomuconate semialdehyde | cytosol | - | - | -
L-Tryptophan:oxygen oxidoreductase (deaminating) | H2O + O2 + L-Tryptophan => NH3 + H2O2 + Indolepyruvate | cytosol | - | - | -
L-Kynurenine,NADPH:oxygen oxidoreductase (3-hydroxylating) | NADPH + O2 + H+ + L-Kynurenine => H2O + NADP + 3-Hydroxy-L-kynurenine | cytosol | - | - | -
rxn01421 | H2O + NADH + H+ + o-Aminomuconate => NAD + NH3 + 2-Oxoadipate | cytosol | - | - | -
2-Oxoadipate:lipoamde 2-oxidoreductase(decarboxylating and | NAD + CoA + 2-Oxoadipate => NADH + CO2 + H+ + Glutaryl-CoA | cytosol | - | - | -
rxn02743 | H2O + o-Aminomuconate => NH3 + 4-Oxalocrotonate | cytosol | - | - | -
L-Tryptophan:2-oxoglutarate aminotransferase | 2-Oxoglutarate + L-Tryptophan => L-Glutamate + Indolepyruvate | cytosol | - | - | -